Pyrimidine synthesis in Staphylococcus aureus subsp aureus 3989
Subsystem of AGORA2 Staphylococcus aureus subsp aureus 3989, a genome-scale metabolic model of Staphylococcus aureus subsp aureus 3989, version 2.01. It holds 23 reactions and 14 genes.

reaction | equation | compartment | EC | gene rule | PMID
CBPS: Carbamoyl-Phosphate Synthase (Glutamine-Hydrolysing) | 2 ATP + L-glutamine + Water + Bicarbonate => 2 ADP + Carbamoyl phosphate + L-glutamate + 2 proton + hydrogenphosphate | cytosol | 6.3.5.5 | 1221453.3.2273_4.peg or 1221453.3.2274_1.peg | -
ASPCT: aspartate carbamoyltransferase | L-aspartate + Carbamoyl phosphate => N-Carbamoyl-L-aspartate + proton + hydrogenphosphate | cytosol | 2.1.3.2 | 1221453.3.2271_5.peg | -
DHORTS: Dihydroorotase | (S)-dihydroorotate + Water <=> N-Carbamoyl-L-aspartate + proton | cytosol | 3.5.2.3 | 1221453.3.2272_6.peg | -
CTPS2: CTP Synthase (Glutamine) | ATP + L-glutamine + Water + UTP => ADP + CTP + L-glutamate + 2 proton + hydrogenphosphate | cytosol | 6.3.4.2 | 1221453.3.1239_19.peg | -
DHORD2: dihydoorotic acid dehydrogenase (quinone8) | (S)-dihydroorotate + Ubiquinone-8 => Orotate + Ubiquinol-8 | cytosol | 1.3.5.2 | 1221453.3.2073_7.peg | -
OROTPT: Orotidine-5-phosphate pyrophosphate phosphoribosyltransferase | Orotate + 5-Phospho-alpha-D-ribose 1-diphosphate => Orotidine 5-phosphate + Diphosphate | cytosol | 2.4.2.10 | 1221453.3.2276_13.peg | -
OMPDC: Orotidine-5-Phosphate Decarboxylase | proton + Orotidine 5-phosphate => Carbon dioxide + UMP | cytosol | 4.1.1.23 | 1221453.3.2275_14.peg | -
DHORD5: dihydroorotic acid (menaquinone-8) | (S)-dihydroorotate + Menaquinone 8 => Menaquinol 8 + Orotate | cytosol | 1.3.5.2 | 1221453.3.2073_7.peg | -
URIK1: Uridine Kinase (ATP:Uridine) | ATP + Uridine => ADP + proton + UMP | cytosol | 2.7.1.213, 2.7.1.48 | B706_RS0110265 | -
URIK10: cytidine kinase (dCTP:Cytidine) | Cytidine + dCTP => CMP + dCDP + proton | cytosol | 2.7.1.48 | B706_RS0110265 | -
URIK11: cytidine kinase (dUTP:Cytidine) | Cytidine + dUTP => CMP + dUDP + proton | cytosol | 2.7.1.48 | B706_RS0110265 | -
URIK12: cytidine kinase (dATP:Cytidine) | Cytidine + dATP => CMP + dADP + proton | cytosol | 2.7.1.48 | B706_RS0110265 | -
URIK13: cytidine kinase (dGTP:Cytidine) | Cytidine + dGTP => CMP + dGDP + proton | cytosol | 2.7.1.48 | B706_RS0110265 | -
URIK14: cytidine kinase (dTTP:Cytidine) | Cytidine + dTTP => CMP + dTDP + proton | cytosol | 2.7.1.48 | B706_RS0110265 | -
URIK2: uridine kinase (GTP:Uridine) | GTP + Uridine => GDP + proton + UMP | cytosol | 2.7.1.48 | B706_RS0110265 | -
URIK3: uridine kinase (ITP:Uridine) | ITP(3-) + Uridine => proton + IDP(3-) + UMP | cytosol | 2.7.1.48 | B706_RS0110265 | -
URIK4: uridine kinase (UTP:Uridine) | Uridine + UTP => proton + UDP + UMP | cytosol | 2.7.1.48 | B706_RS0110265 | -
URIK5: uridine kinase (dCTP:Uridine) | dCTP + Uridine => dCDP + proton + UMP | cytosol | 2.7.1.48 | B706_RS0110265 | -
URIK6: uridine kinase (dUTP:Uridine) | dUTP + Uridine => dUDP + proton + UMP | cytosol | 2.7.1.48 | B706_RS0110265 | -
URIK7: uridine kinase (dATP:Uridine) | dATP + Uridine => dADP + proton + UMP | cytosol | 2.7.1.48 | B706_RS0110265 | -
URIK8: uridine kinase (dGTP:Uridine) | dGTP + Uridine => dGDP + proton + UMP | cytosol | 2.7.1.48 | B706_RS0110265 | -
URIK9: uridine kinase (dTTP:Uridine) | dTTP + Uridine => dTDP + proton + UMP | cytosol | 2.7.1.48 | B706_RS0110265 | -
YUMPS: yUMP synthetase | alpha-D-Ribose 5-phosphate + uracil <=> Water + Pseudouridine 5-phosphate | cytosol | 4.2.1.70 | (B706_RS0112820 and B706_RS0101390) or (unknown gene and B706_RS0109650 and B706_RS0108335 and unknown gene and B706_RS0112435 and unknown gene) | -